Citrate cycle (TCA cycle) in Treponema brennaborense DSM 12168
Subsystem of KBase model GCF_000212415.1, a genome-scale metabolic model of Treponema brennaborense DSM 12168. It holds 7 reactions and 5 genes.
The model file names no subsystems; reactions are grouped by the subsystem or pathway that their identifiers have in BiGG, VMH, KEGG or MetaCyc, so a group may be only a fragment of its pathway.

- L-Malate ⇌ H2O + Fumarate in the cytosol. (S)-malate hydro-lyase (fumarate-forming) (EC 4.2.1.2), encoded by TREBR_RS10505.
- NADP + Isocitrate ⇌ NADPH + H+ + Oxalosuccinate in the cytosol. Isocitrate:NADP+ oxidoreductase (decarboxylating) (EC 1.1.1.42), encoded by TREBR_RS04685.
- H+ + Oxalosuccinate → CO2 + 2-Oxoglutarate in the cytosol. oxalosuccinate carboxy-lyase (2-oxoglutarate-forming) (EC 1.1.1.42, 4.1.1.-), encoded by TREBR_RS04685.
- Isocitrate ⇌ H2O + cis-Aconitate in the cytosol. isocitrate hydro-lyase (cis-aconitate-forming) (EC 4.2.1.3), encoded by TREBR_RS05945.
- Citrate ⇌ H2O + cis-Aconitate in the cytosol. citrate hydro-lyase (cis-aconitate-forming) (EC 4.2.1.3, 4.2.1.4), encoded by TREBR_RS05945.
- H2O + Acetyl-CoA + Oxaloacetate → CoA + H+ + Citrate in the cytosol. acetyl-CoA:oxaloacetate C-acetyltransferase (thioester-hydrolysing) (EC 2.3.3.1, 2.3.3.16, 2.3.3.3), encoded by TREBR_RS00545 and TREBR_RS08810.
- ATP + CoA + Succinate → ADP + Phosphate + Succinyl-CoA in the cytosol. Succinate:CoA ligase (ADP-forming) (EC 6.2.1.5), no gene assigned.

Genes: TREBR_RS04685, TREBR_RS10505, TREBR_RS05945, TREBR_RS00545, TREBR_RS08810